One subsystem of EMBL GEMs Neglecta timonensis SN17, a genome-scale metabolic model of Neglecta timonensis SN17: 9 reactions and 9 genes.
The model file names no subsystems; reactions are grouped by the subsystem or pathway that their identifiers have in BiGG, VMH, KEGG or MetaCyc, so a group may be only a fragment of its pathway.

1. Acetate kinase, EC 2.7.2.15
   Acetate + ATP <=> Acetyl phosphate + ADP  (cytosol)
   Genes: BN3911_RS05455

2. Aldose reductase (acetol)
   Acetol + H+ + NADPH => (S)-Propane-1,2-diol + NADP+  (cytosol)

3. D-Lactaldehyde NAD+ oxidoreductase (glutathione-formylating)
   Reduced glutathione + D-Lactaldehyde + NAD+ <=> H+ + (R)-S-Lactoylglutathione + NADH  (cytosol)
   Genes: BN3911_RS00625

4. Oxaloacetate decarboxylase, EC 4.1.1.3
   H+ + Oxaloacetate => CO2 + Pyruvate  (cytosol)
   Genes: eda or BN3911_RS04380

5. Pyruvate formate lyase, EC 2.3.1.54
   CoA + Pyruvate => Acetyl-CoA + Formate  (cytosol)
   Genes: pflB or (BN3911_RS05900 and BN3911_RS14595) or (pflB and WP_066867151.1)

6. Acetaldehyde dehydrogenase (acetylating), EC 1.2.1.10
   Acetaldehyde + CoA + NAD+ <=> Acetyl-CoA + H+ + NADH  (cytosol)
   Genes: WP_066865673.1

7. Acetaldehyde dehydrogenase
   Acetyl-CoA + 2 H+ + 2 NADH => CoA + Ethanol + 2 NAD+  (cytosol)
   Genes: WP_066865673.1

8. Alcohol dehydrogenase (ethanol), EC 1.1.1.71
   Ethanol + NAD+ <=> Acetaldehyde + H+ + NADH  (cytosol)
   Genes: WP_066865673.1

9. Succinyl-CoA:acetate CoA transferase, EC 2.8.3.18
   Acetate + Succinyl-CoA <=> Acetyl-CoA + Succinate  (cytosol)

Subsystem: Pyruvate metabolism